Glycerophospholipid metabolism in Ralstonia pickettii 12J (part 1 of 2)
Subsystem of AGORA2 Ralstonia pickettii 12J, a genome-scale metabolic model of Ralstonia pickettii 12J, version 2.01. It holds 181 reactions and 23 genes.

1. 14-methyl-hexa-decanoyl-ACP[acyl-carrier-protein] transferase, EC 2.3.1.180
   14-methyl-hexa-decanoyl-ACP + CoA <-> acyl carrier protein + fa12coa,Anteiso-C17:0 CoA Anteisoheptadecanoyl-CoA  (cytosol)
   Genes: RPIC_RS24435 or RPIC_RS04505

2. 2-methylbutanoyl-CoA[acyl-carrier-protein] transferase, EC 2.3.1.180
   2-methylbutanoyl-CoA(4-) + acyl carrier protein <-> 2-methylbutanoyl-ACP,2-methylbutyryl-ACP + CoA  (cytosol)
   Genes: RPIC_RS04505 or RPIC_RS24435

3. 12-methyl-tetra-decanoyl-ACP[acyl-carrier-protein] transferase, EC 2.3.1.180
   12-methyl-tetra-decanoyl-ACP + CoA <-> acyl carrier protein + fa4coa,Anteiso-C15:0 CoA Anteisopentadecanoyl-CoA  (cytosol)
   Genes: RPIC_RS04505 or RPIC_RS24435

4. 2-methylpropionyl-CoA[acyl-carrier-protein] transferase, EC 2.3.1.180
   acyl carrier protein + isobutyryl-CoA(4-) <-> 2-methylpropionyl-ACP,isobutyryl-ACP + CoA  (cytosol)
   Genes: RPIC_RS04505 or RPIC_RS24435

5. 14-methyl-pentadecanoyl-ACP[acyl-carrier-protein] transferase, EC 2.3.1.180
   14-methyl-pentadecanoyl-ACP + CoA <-> acyl carrier protein + fa6coa,Iso-C16:0 CoA Isohexadecanoyl-CoA  (cytosol)
   Genes: RPIC_RS04505 or RPIC_RS24435

6. 15-methyl-hexa-decanoyl-ACP[acyl-carrier-protein] transferase, EC 2.3.1.180
   15-methyl-hexa-decanoyl-ACP + CoA <-> acyl carrier protein + fa11coa, Iso-C17:0 CoA Isoheptadecanoyl-CoA  (cytosol)
   Genes: RPIC_RS24435 or RPIC_RS04505

7. 13-methyl-tetra-decanoyl-ACP[acyl-carrier-protein] transferase, EC 2.3.1.180
   13-methyl-tetra-decanoyl-ACP + CoA <-> acyl carrier protein + fa3coa,Iso-C15:0 CoA Isopentadecanoyl-CoA  (cytosol)
   Genes: RPIC_RS04505 or RPIC_RS24435

8. 12-methyl-tridecanoyl-ACP[acyl-carrier-protein] transferase, EC 2.3.1.180
   12-methyl-tridecanoyl-ACP + CoA <-> acyl carrier protein + fa1coa,Iso-C14:0 CoA Isotetradecanoyl-CoA  (cytosol)
   Genes: RPIC_RS24435 or RPIC_RS04505

9. 3-methylbutanoyl-CoA[acyl-carrier-protein] transferase, EC 2.3.1.180
   acyl carrier protein + Isovaleryl-CoA <-> 3-methylbutanoyl-ACP,isovaleryl-ACP + CoA  (cytosol)
   Genes: RPIC_RS04505 or RPIC_RS24435

10. hexadecanoyl-ACP[acyl-carrier-protein] transferase, EC 2.3.1.180
   CoA + Palmitoyl-ACP (n-C16:0ACP) <-> acyl carrier protein + Palmitoyl-CoA (n-C16:0CoA)  (cytosol)
   Genes: RPIC_RS24435 or RPIC_RS04505

11. stearyl-ACP[acyl-carrier-protein] transferase, EC 2.3.1.180
   CoA + Octadecanoyl-ACP (n-C18:0ACP) <-> acyl carrier protein + Stearoyl-CoA (n-C18:0CoA)  (cytosol)
   Genes: RPIC_RS24435 or RPIC_RS04505

12. tetradecanoyl-ACP[acyl-carrier-protein] transferase, EC 2.3.1.180
   CoA + Myristoyl-ACP (n-C14:0ACP) <-> acyl carrier protein + Tetradecanoyl-CoA (n-C14:0CoA)  (cytosol)
   Genes: RPIC_RS24435 or RPIC_RS04505

13. myristoyl-1-acylglycerol-3-phosphate O-acyltransferase, EC 2.3.1.51
   1-tetradecanoyl-sn-glycerol 3-phosphate + Tetradecanoyl-CoA (n-C14:0CoA) -> CoA + 1,2-ditetradecanoyl-sn-glycerol 3-phosphate  (cytosol)
   Genes: RPIC_RS01955 or RPIC_RS03040

14. CDP-diacylglycerol synthetase (n-C14:0), EC 2.7.7.41
   CTP + H+ + 1,2-ditetradecanoyl-sn-glycerol 3-phosphate -> CDP-1,2-ditetradecanoylglycerol + Diphosphate  (cytosol)
   Genes: RPIC_RS06375

15. Phosphatidylglycerol synthase (n-C14:0), EC 2.7.8.5
   CDP-1,2-ditetradecanoylglycerol + Glycerol 3-phosphate -> CMP + H+ + Phosphatidylglycerophosphate (ditetradecanoyl, n-C14:0)  (cytosol)
   Genes: RPIC_RS04610

16. phosphatidylglycerol phosphate phosphatase (n-C14:0), EC 3.1.3.27
   H2O + Phosphatidylglycerophosphate (ditetradecanoyl, n-C14:0) -> Phosphatidylglycerol (ditetradecanoyl, n-C14:0) + phosphate  (cytosol)
   Genes: RPIC_RS14850

17. myristoyl-cardiolipin synthase, EC 2.7.8.-
   2 Phosphatidylglycerol (ditetradecanoyl, n-C14:0) <-> cardiolipin (tetratetradecanoyl, n-C14:0) + Glycerol  (cytosol)
   Genes: RPIC_RS20650 or RPIC_RS01690 or RPIC_RS20645

18. palmitoyl-cardiolipin synthase, EC 2.7.8.-
   2 Phosphatidylglycerol (dihexadecanoyl, n-C16:0) <-> cardiolipin (tetrahexadecanoyl, n-C16:0) + Glycerol  (cytosol)
   Genes: RPIC_RS01690 or RPIC_RS20650 or RPIC_RS20645

19. stearoyl-cardiolipin synthase, EC 2.7.8.-
   2 Phosphatidylglycerol (dioctadecanoyl, n-C18:0) <-> cardiolipin (tetraoctadecanoyl, n-C18:0) + Glycerol  (cytosol)
   Genes: RPIC_RS01690 or RPIC_RS20650 or RPIC_RS20645

20. anteisopentadecanoyl-cardiolipin synthase, EC 2.7.8.-
   2 Phosphatidylglycerol (12-methyl-tetradecanoyl, anteiso-C15) <-> cardiolipin (12-methyl-tetradecanoyl, anteiso-C15) + Glycerol  (cytosol)
   Genes: RPIC_RS20650 or RPIC_RS01690 or RPIC_RS20645

21. anteisoheptadecanoyl-cardiolipin synthase, EC 2.7.8.-
   2 Phosphatidylglycerol (14-methyl-hexadecanoyl, anteiso-C17) <-> cardiolipin (14-methyl-hexadecanoyl, anteiso-C17) + Glycerol  (cytosol)
   Genes: RPIC_RS20645 or RPIC_RS01690 or RPIC_RS20650

22. isotetradecanoyl-cardiolipin synthase, EC 2.7.8.-
   2 Phosphatidylglycerol (12-methyltridecanoyl, iso-C14) <-> cardiolipin (12-methyl-tridecanoyl, iso-C14) + Glycerol  (cytosol)
   Genes: RPIC_RS01690 or RPIC_RS20650 or RPIC_RS20645

23. isopentadecanoyl-cardiolipin synthase, EC 2.7.8.-
   2 Phosphatidylglycerol (13-methyltetradecanoyl, iso-C15) <-> cardiolipin (13-methyl-tetradecanoyl, iso-C15) + Glycerol  (cytosol)
   Genes: RPIC_RS20650 or RPIC_RS01690 or RPIC_RS20645

24. isohexadecanoyl-cardiolipin synthase, EC 2.7.8.-
   2 Phosphatidylglycerol (14-methylpentadecanoyl, iso-C16) <-> cardiolipin (14-methyl-pentadecanoyl, iso-C16) + Glycerol  (cytosol)
   Genes: RPIC_RS01690 or RPIC_RS20650 or RPIC_RS20645

25. isoheptadecanoyl-cardiolipin synthase, EC 2.7.8.-
   2 Phosphatidylglycerol (15-methyl-hexadecanoyl, iso-C17) <-> cardiolipin (15-methyl-hexadecanoyl, iso-C17) + Glycerol  (cytosol)
   Genes: RPIC_RS20650 or RPIC_RS01690 or RPIC_RS20645

26. Glycerol Kinase, EC 2.7.1.30
   ATP + Glycerol -> ADP + Glycerol 3-phosphate + H+  (cytosol)
   Genes: RPIC_RS16510

27. glycerol-3-phosphate acyltransferase (C12:0), EC 2.3.1.15
   Dodecanoyl-ACP (n-C12:0ACP) + Glycerol 3-phosphate -> 1-acyl-sn-glycerol 3-phosphate(2-) + acyl carrier protein  (cytosol)
   Genes: RPIC_RS13905 and RPIC_RS04495

28. 1-tetradecanoyl-sn-glycerol 3-phosphate O-acyltransferase (n-C12:0), EC 2.3.1.51
   1-acyl-sn-glycerol 3-phosphate(2-) + Dodecanoyl-ACP (n-C12:0ACP) -> acyl carrier protein + 1,2-didodecanoyl-sn-glycerol 3-phosphate  (cytosol)
   Genes: RPIC_RS01955 or RPIC_RS03040

29. CDP-diacylglycerol synthetase (n-C12:0), EC 2.7.7.41
   CTP + H+ + 1,2-didodecanoyl-sn-glycerol 3-phosphate -> CDP-1,2-didodecanoylglycerol + Diphosphate  (cytosol)
   Genes: RPIC_RS06375

30. Phosphatidylglycerol synthase (n-C12:0), EC 2.7.8.5
   CDP-1,2-didodecanoylglycerol + Glycerol 3-phosphate -> CMP + H+ + Phosphatidylglycerophosphate (didodecanoyl, n-C12:0)  (cytosol)
   Genes: RPIC_RS04610

31. phosphatidylglycerol phosphate phosphatase (n-C14:0), EC 3.1.3.27
   H2O + Phosphatidylglycerophosphate (didodecanoyl, n-C12:0) -> Phosphatidylglycerol (didodecanoyl, n-C12:0) + phosphate  (cytosol)
   Genes: RPIC_RS14850

32. Phosphatidylserine syntase (n-C12:0), EC 2.7.8.8
   CDP-1,2-didodecanoylglycerol + L-serine -> CMP + H+ + phosphatidylserine (didodecanoyl, n-C12:0)  (cytosol)
   Genes: RPIC_RS10940

33. Phosphatidylserine decarboxylase (n-C12:0), EC 4.1.1.65
   H+ + phosphatidylserine (didodecanoyl, n-C12:0) -> CO2 + phosphatidylethanolamine (didodecanoyl, n-C12:0)  (cytosol)
   Genes: RPIC_RS10945

34. Lysophospholipase L1 (2-acylglycerophosphotidate, n-C12:0), EC 3.1.1.5
   1-acyl-sn-glycerol 3-phosphate(2-) + H2O -> laurate + Glycerol 3-phosphate + H+  (cytosol)
   Genes: RPIC_RS17555

35. glycerol-3-phosphate acyltransferase (C14:0), EC 2.3.1.15
   Glycerol 3-phosphate + Myristoyl-ACP (n-C14:0ACP) -> 1-tetradecanoyl-sn-glycerol 3-phosphate + acyl carrier protein  (cytosol)
   Genes: RPIC_RS13905 and RPIC_RS04495

36. 1-tetradecanoyl-sn-glycerol 3-phosphate O-acyltransferase (n-C14:0), EC 2.3.1.51
   1-tetradecanoyl-sn-glycerol 3-phosphate + Myristoyl-ACP (n-C14:0ACP) -> acyl carrier protein + 1,2-ditetradecanoyl-sn-glycerol 3-phosphate  (cytosol)
   Genes: RPIC_RS01955 or RPIC_RS03040

37. Lysophospholipase L1 (2-acylglycerophosphotidate, n-C14:0), EC 3.1.1.5
   1-tetradecanoyl-sn-glycerol 3-phosphate + H2O -> Glycerol 3-phosphate + H+ + tetradecanoate (n-C14:0)  (cytosol)
   Genes: RPIC_RS17555

38. glycerol-3-phosphate acyltransferase (C14:1), EC 2.3.1.15
   Glycerol 3-phosphate + cis-tetradec-7-enoyl-[acyl-carrier protein] (n-C14:1) -> 1-tetradec-7-enoyl-sn-glycerol 3-phosphate + acyl carrier protein  (cytosol)
   Genes: RPIC_RS13905 and RPIC_RS04495

39. 1-tetradec-7-enoyl-sn-glycerol 3-phosphate O-acyltransferase (n-C14:1), EC 2.3.1.51
   1-tetradec-7-enoyl-sn-glycerol 3-phosphate + cis-tetradec-7-enoyl-[acyl-carrier protein] (n-C14:1) -> acyl carrier protein + 1,2-ditetradec-7-enoyl-sn-glycerol 3-phosphate  (cytosol)
   Genes: RPIC_RS03040 or RPIC_RS01955

40. CDP-diacylglycerol synthetase (n-C14:1), EC 2.7.7.41
   CTP + H+ + 1,2-ditetradec-7-enoyl-sn-glycerol 3-phosphate -> CDP-1,2-ditetradec-7-enoylglycerol + Diphosphate  (cytosol)
   Genes: RPIC_RS06375

41. Phosphatidylglycerol synthase (n-C14:1), EC 2.7.8.5
   CDP-1,2-ditetradec-7-enoylglycerol + Glycerol 3-phosphate -> CMP + H+ + Phosphatidylglycerophosphate (ditetradec-7-enoyl, n-C14:1)  (cytosol)
   Genes: RPIC_RS04610

42. phosphatidylglycerol phosphate phosphatase (n-C14:1), EC 3.1.3.27
   H2O + Phosphatidylglycerophosphate (ditetradec-7-enoyl, n-C14:1) -> Phosphatidylglycerol (ditetradec-7-enoyl, n-C14:1) + phosphate  (cytosol)
   Genes: RPIC_RS14850

43. Phosphatidylserine syntase (n-C14:1), EC 2.7.8.8
   CDP-1,2-ditetradec-7-enoylglycerol + L-serine -> CMP + H+ + phosphatidylserine (ditetradec-7-enoyl, n-C14:1)  (cytosol)
   Genes: RPIC_RS10940

44. Phosphatidylserine decarboxylase (n-C14:1), EC 4.1.1.65
   H+ + phosphatidylserine (ditetradec-7-enoyl, n-C14:1) -> CO2 + phosphatidylethanolamine (ditetradec-7-enoyl, n-C14:1)  (cytosol)
   Genes: RPIC_RS10945

45. Lysophospholipase L1 (2-acylglycerophosphotidate, n-C14:1), EC 3.1.1.5
   1-tetradec-7-enoyl-sn-glycerol 3-phosphate + H2O -> Glycerol 3-phosphate + H+ + tetradecenoate (n-C14:1)  (cytosol)
   Genes: RPIC_RS17555

46. glycerol-3-phosphate acyltransferase (C16:0), EC 2.3.1.15
   Glycerol 3-phosphate + Palmitoyl-ACP (n-C16:0ACP) -> 1-hexadecanoyl-sn-glycerol 3-phosphate + acyl carrier protein  (cytosol)
   Genes: RPIC_RS13905 and RPIC_RS04495

47. palmitoyl-1-acylglycerol-3-phosphate O-acyltransferase, EC 2.3.1.51
   1-hexadecanoyl-sn-glycerol 3-phosphate + Palmitoyl-CoA (n-C16:0CoA) -> CoA + 1,2-dihexadecanoyl-sn-glycerol 3-phosphate  (cytosol)
   Genes: RPIC_RS01955 or RPIC_RS03040

48. CDP-diacylglycerol synthetase (n-C16:0), EC 2.7.7.41
   CTP + H+ + 1,2-dihexadecanoyl-sn-glycerol 3-phosphate -> CDP-1,2-dihexadecanoylglycerol + Diphosphate  (cytosol)
   Genes: RPIC_RS06375

49. Phosphatidylglycerol synthase (n-C16:0), EC 2.7.8.5
   CDP-1,2-dihexadecanoylglycerol + Glycerol 3-phosphate -> CMP + H+ + Phosphatidylglycerophosphate (dihexadecanoyl, n-C16:0)  (cytosol)
   Genes: RPIC_RS04610

50. phosphatidylglycerol phosphate phosphatase (n-C16:0), EC 3.1.3.27
   H2O + Phosphatidylglycerophosphate (dihexadecanoyl, n-C16:0) -> Phosphatidylglycerol (dihexadecanoyl, n-C16:0) + phosphate  (cytosol)
   Genes: RPIC_RS14850

51. Phosphatidylserine syntase (n-C16:0), EC 2.7.8.8
   CDP-1,2-dihexadecanoylglycerol + L-serine -> CMP + H+ + phosphatidylserine (dihexadecanoyl, n-C16:0)  (cytosol)
   Genes: RPIC_RS10940

52. Phosphatidylserine decarboxylase (n-C16:0), EC 4.1.1.65
   H+ + phosphatidylserine (dihexadecanoyl, n-C16:0) -> CO2 + phosphatidylethanolamine (dihexadecanoyl, n-C16:0)  (cytosol)
   Genes: RPIC_RS10945

53. 1-hexadecanoyl-sn-glycerol 3-phosphate O-acyltransferase (n-C16:0), EC 2.3.1.51
   1-hexadecanoyl-sn-glycerol 3-phosphate + Palmitoyl-ACP (n-C16:0ACP) -> acyl carrier protein + 1,2-dihexadecanoyl-sn-glycerol 3-phosphate  (cytosol)
   Genes: RPIC_RS03040 or RPIC_RS01955

54. Lysophospholipase L1 (2-acylglycerophosphotidate, n-C16:0), EC 3.1.1.5
   1-hexadecanoyl-sn-glycerol 3-phosphate + H2O -> Glycerol 3-phosphate + H+ + Hexadecanoate (n-C16:0)  (cytosol)
   Genes: RPIC_RS17555

55. glycerol-3-phosphate acyltransferase (C16:1), EC 2.3.1.15
   Glycerol 3-phosphate + cis-hexadec-9-enoyl-[acyl-carrier protein] (n-C16:1) -> 1-hexadec-9-enoyl-sn-glycerol 3-phosphate + acyl carrier protein  (cytosol)
   Genes: RPIC_RS13905 and RPIC_RS04495

56. 1-hexadec-7-enoyl-sn-glycerol 3-phosphate O-acyltransferase (n-C16:1), EC 2.3.1.51
   1-hexadec-9-enoyl-sn-glycerol 3-phosphate + cis-hexadec-9-enoyl-[acyl-carrier protein] (n-C16:1) -> acyl carrier protein + 1,2-dihexadec-9-enoyl-sn-glycerol 3-phosphate  (cytosol)
   Genes: RPIC_RS03040 or RPIC_RS01955

57. CDP-diacylglycerol synthetase (n-C16:1), EC 2.7.7.41
   CTP + H+ + 1,2-dihexadec-9-enoyl-sn-glycerol 3-phosphate -> CDP-1,2-dihexadec-9-enoylglycerol + Diphosphate  (cytosol)
   Genes: RPIC_RS06375

58. Phosphatidylglycerol synthase (n-C16:1), EC 2.7.8.5
   CDP-1,2-dihexadec-9-enoylglycerol + Glycerol 3-phosphate -> CMP + H+ + Phosphatidylglycerophosphate (dihexadec-9-enoyl, n-C16:1)  (cytosol)
   Genes: RPIC_RS04610

59. phosphatidylglycerol phosphate phosphatase (n-C16:1), EC 3.1.3.27
   H2O + Phosphatidylglycerophosphate (dihexadec-9-enoyl, n-C16:1) -> Phosphatidylglycerol (dihexadec-9-enoyl, n-C16:1) + phosphate  (cytosol)
   Genes: RPIC_RS14850

60. Phosphatidylserine syntase (n-C16:1), EC 2.7.8.8
   CDP-1,2-dihexadec-9-enoylglycerol + L-serine -> CMP + H+ + phosphatidylserine (dihexadec-9-enoyl, n-C16:1)  (cytosol)
   Genes: RPIC_RS10940

61. Phosphatidylserine decarboxylase (n-C16:1), EC 4.1.1.65
   H+ + phosphatidylserine (dihexadec-9-enoyl, n-C16:1) -> CO2 + phosphatidylethanolamine (dihexadec-9enoyl, n-C16:1)  (cytosol)
   Genes: RPIC_RS10945

62. Lysophospholipase L1 (2-acylglycerophosphotidate, n-C16:1), EC 3.1.1.5
   1-hexadec-9-enoyl-sn-glycerol 3-phosphate + H2O -> Glycerol 3-phosphate + H+ + Hexadecenoate (n-C16:1)  (cytosol)
   Genes: RPIC_RS17555

63. glycerol-3-phosphate acyltransferase (C18:0), EC 2.3.1.15
   Glycerol 3-phosphate + Octadecanoyl-ACP (n-C18:0ACP) -> 1-octadecanoyl-sn-glycerol 3-phosphate + acyl carrier protein  (cytosol)
   Genes: RPIC_RS04495 and RPIC_RS13905

64. stearoyl-1-acylglycerol-3-phosphate O-acyltransferase, EC 2.3.1.51
   1-octadecanoyl-sn-glycerol 3-phosphate + Stearoyl-CoA (n-C18:0CoA) -> CoA + 1,2-dioctadecanoyl-sn-glycerol 3-phosphate  (cytosol)
   Genes: RPIC_RS03040 or RPIC_RS01955

65. CDP-diacylglycerol synthetase (n-C18:0), EC 2.7.7.41
   CTP + H+ + 1,2-dioctadecanoyl-sn-glycerol 3-phosphate -> CDP-1,2-dioctadecanoylglycerol + Diphosphate  (cytosol)
   Genes: RPIC_RS06375

66. Phosphatidylglycerol synthase (n-C18:0), EC 2.7.8.5
   CDP-1,2-dioctadecanoylglycerol + Glycerol 3-phosphate -> CMP + H+ + Phosphatidylglycerophosphate (dioctadecanoyl, n-C18:0)  (cytosol)
   Genes: RPIC_RS04610

67. phosphatidylglycerol phosphate phosphatase (n-C18:0), EC 3.1.3.27
   H2O + Phosphatidylglycerophosphate (dioctadecanoyl, n-C18:0) -> Phosphatidylglycerol (dioctadecanoyl, n-C18:0) + phosphate  (cytosol)
   Genes: RPIC_RS14850

68. Phosphatidylserine syntase (n-C18:0), EC 2.7.8.8
   CDP-1,2-dioctadecanoylglycerol + L-serine -> CMP + H+ + phosphatidylserine (dioctadecanoyl, n-C18:0)  (cytosol)
   Genes: RPIC_RS10940

69. Phosphatidylserine decarboxylase (n-C18:0), EC 4.1.1.65
   H+ + phosphatidylserine (dioctadecanoyl, n-C18:0) -> CO2 + phosphatidylethanolamine (dioctadecanoyl, n-C18:0)  (cytosol)
   Genes: RPIC_RS10945

70. 1-octadecanoyl-sn-glycerol 3-phosphate O-acyltransferase (n-C18:0), EC 2.3.1.51
   1-octadecanoyl-sn-glycerol 3-phosphate + Octadecanoyl-ACP (n-C18:0ACP) -> acyl carrier protein + 1,2-dioctadecanoyl-sn-glycerol 3-phosphate  (cytosol)
   Genes: RPIC_RS01955 or RPIC_RS03040

71. Lysophospholipase L1 (2-acylglycerophosphotidate, n-C18:0), EC 3.1.1.5
   1-octadecanoyl-sn-glycerol 3-phosphate + H2O -> Glycerol 3-phosphate + H+ + octadecanoate (n-C18:0)  (cytosol)
   Genes: RPIC_RS17555

72. glycerol-3-phosphate acyltransferase (C18:1), EC 2.3.1.15
   Glycerol 3-phosphate + cis-octadec-11-enoyl-[acyl-carrier protein] (n-C18:1) -> 1-octadec-11-enoyl-sn-glycerol 3-phosphate + acyl carrier protein  (cytosol)
   Genes: RPIC_RS04495 and RPIC_RS13905

73. 1-octadec-7-enoyl-sn-glycerol 3-phosphate O-acyltransferase (n-C18:1), EC 2.3.1.51
   1-octadec-11-enoyl-sn-glycerol 3-phosphate + cis-octadec-11-enoyl-[acyl-carrier protein] (n-C18:1) -> acyl carrier protein + 1,2-dioctadec-11-enoyl-sn-glycerol 3-phosphate  (cytosol)
   Genes: RPIC_RS03040 or RPIC_RS01955

74. CDP-diacylglycerol synthetase (n-C18:1), EC 2.7.7.41
   CTP + H+ + 1,2-dioctadec-11-enoyl-sn-glycerol 3-phosphate -> CDP-1,2-dioctadec-11-enoylglycerol + Diphosphate  (cytosol)
   Genes: RPIC_RS06375

75. Phosphatidylglycerol synthase (n-C18:1), EC 2.7.8.5
   CDP-1,2-dioctadec-11-enoylglycerol + Glycerol 3-phosphate -> CMP + H+ + Phosphatidylglycerophosphate (dioctadec-11-enoyl, n-C18:1)  (cytosol)
   Genes: RPIC_RS04610

76. phosphatidylglycerol phosphate phosphatase (n-C18:1), EC 3.1.3.27
   H2O + Phosphatidylglycerophosphate (dioctadec-11-enoyl, n-C18:1) -> Phosphatidylglycerol (dioctadec-11-enoyl, n-C18:1) + phosphate  (cytosol)
   Genes: RPIC_RS14850

77. Phosphatidylserine syntase (n-C18:1), EC 2.7.8.8
   CDP-1,2-dioctadec-11-enoylglycerol + L-serine -> CMP + H+ + phosphatidylserine (dioctadec-11-enoyl, n-C18:1)  (cytosol)
   Genes: RPIC_RS10940

78. Phosphatidylserine decarboxylase (n-C18:1), EC 4.1.1.65
   H+ + phosphatidylserine (dioctadec-11-enoyl, n-C18:1) -> CO2 + phosphatidylethanolamine (dioctadec-11-enoyl, n-C18:1)  (cytosol)
   Genes: RPIC_RS10945

79. Lysophospholipase L1 (2-acylglycerophosphotidate, n-C18:1), EC 3.1.1.5
   1-octadec-11-enoyl-sn-glycerol 3-phosphate + H2O -> Glycerol 3-phosphate + H+ + octadecenoate (n-C18:1)  (cytosol)
   Genes: RPIC_RS17555

80. anteisopentadecanoyl-glycerol-3-phosphate O-acyltransferase, EC 2.3.1.15
   fa4coa,Anteiso-C15:0 CoA Anteisopentadecanoyl-CoA + Glycerol 3-phosphate + H+ -> 1-anteisopentadecanoyl-sn-glycerol 3-phosphate (12-methyl-tetradecanoyl, anteiso-C15) + CoA  (cytosol)
   Genes: RPIC_RS04495 and RPIC_RS13905

81. anteisopentadecanoyl-1-acylglycerol-3-phosphate O-acyltransferase, EC 2.3.1.51
   1-anteisopentadecanoyl-sn-glycerol 3-phosphate (12-methyl-tetradecanoyl, anteiso-C15) + fa4coa,Anteiso-C15:0 CoA Anteisopentadecanoyl-CoA -> CoA + H+ + 1,2-dianteisopentadecanoyl-sn-glycerol 3-phosphate (12-methyl-tetradecanoyl, anteiso-C15)  (cytosol)
   Genes: RPIC_RS01955 or RPIC_RS03040

82. anteisopentadecanoyl-phosphatidate cytidylyltransferase, EC 2.7.7.41
   CTP + H+ + 1,2-dianteisopentadecanoyl-sn-glycerol 3-phosphate (12-methyl-tetradecanoyl, anteiso-C15) -> CDP-1,2-dianteisopentadecanoylglycerol (12-methyl-tetradecanoyl, anteiso-C15) + Diphosphate  (cytosol)
   Genes: RPIC_RS06375

83. anteisopentadecanoyl-CDPdiacylglycerolsn-glycerol-3-phosphate 3-phosphatidyltransferase, EC 2.7.8.5
   CDP-1,2-dianteisopentadecanoylglycerol (12-methyl-tetradecanoyl, anteiso-C15) + Glycerol 3-phosphate -> CMP + H+ + Phosphatidylglycerophosphate (12-methyl-tetradecanoyl, anteiso-C15)  (cytosol)
   Genes: RPIC_RS04610

84. anteisopentadecanoyl-Phosphatidylglycerophosphate phosphohydrolase, EC 3.1.3.27
   H2O + Phosphatidylglycerophosphate (12-methyl-tetradecanoyl, anteiso-C15) -> Phosphatidylglycerol (12-methyl-tetradecanoyl, anteiso-C15) + phosphate  (cytosol)
   Genes: RPIC_RS14850

85. anteisopentadecanoyl-CDPdiacylglycerol-serine O-phosphatidyltransferase, EC 2.7.8.8
   CDP-1,2-dianteisopentadecanoylglycerol (12-methyl-tetradecanoyl, anteiso-C15) + L-serine -> CMP + H+ + Phosphatidylserine (12-methyl-tetradecanoyl, anteiso-C15)  (cytosol)
   Genes: RPIC_RS10940

86. anteisopentadecanoyl-phosphatidylserine decarboxylase, EC 4.1.1.65
   H+ + Phosphatidylserine (12-methyl-tetradecanoyl, anteiso-C15) -> CO2 + Phosphatidylethanolamine (12-methyl-tetradecanoyl, anteiso-C15)  (cytosol)
   Genes: RPIC_RS10945

87. anteisoheptadecanoyl-glycerol-3-phosphate O-acyltransferase, EC 2.3.1.15
   fa12coa,Anteiso-C17:0 CoA Anteisoheptadecanoyl-CoA + Glycerol 3-phosphate -> 1-anteisoheptadecanoyl-sn-glycerol 3-phosphate (14-methyl-hexadecanoyl, anteiso-C17) + CoA  (cytosol)
   Genes: RPIC_RS04495 and RPIC_RS13905

88. anteisoheptadecanoyl-1-acylglycerol-3-phosphate O-acyltransferase, EC 2.3.1.51
   1-anteisoheptadecanoyl-sn-glycerol 3-phosphate (14-methyl-hexadecanoyl, anteiso-C17) + fa12coa,Anteiso-C17:0 CoA Anteisoheptadecanoyl-CoA -> CoA + 1,2-dianteisoheptadecanoyl-sn-glycerol 3-phosphate (14-methyl-hexadecanoyl, anteiso-C17)  (cytosol)
   Genes: RPIC_RS01955 or RPIC_RS03040

89. anteisoheptadecanoyl-phosphatidate cytidylyltransferase, EC 2.7.7.41
   CTP + H+ + 1,2-dianteisoheptadecanoyl-sn-glycerol 3-phosphate (14-methyl-hexadecanoyl, anteiso-C17) -> CDP-1,2-dianteisoheptadecanoylglycerol (14-methyl-hexadecanoyl, anteiso-C17) + Diphosphate  (cytosol)
   Genes: RPIC_RS06375

90. anteisoheptadecanoyl-CDPdiacylglycerolsn-glycerol-3-phosphate 3-phosphatidyltransferase, EC 2.7.8.5
   CDP-1,2-dianteisoheptadecanoylglycerol (14-methyl-hexadecanoyl, anteiso-C17) + Glycerol 3-phosphate -> CMP + H+ + Phosphatidylglycerophosphate (14-methyl-hexadecanoyl, anteiso-C17)  (cytosol)
   Genes: RPIC_RS04610

91. anteisoheptadecanoyl-Phosphatidylglycerophosphate phosphohydrolase, EC 3.1.3.27
   H2O + Phosphatidylglycerophosphate (14-methyl-hexadecanoyl, anteiso-C17) -> Phosphatidylglycerol (14-methyl-hexadecanoyl, anteiso-C17) + phosphate  (cytosol)
   Genes: RPIC_RS14850